AGORA2 Bacillus cereus E33L: Biosynthesis of 12-, 14- and 16-membered macrolides
Organism: Bacillus cereus E33L
3 reactions and 2 genes.

reaction | equation | compartment | EC | gene rule | PMID
AAGLYMT: S-Adenosyl-L-methionine: Avermectin B2b aglycone methyltransferase | Avermectin B2b aglycone + S-Adenosyl-L-methionine <=> S-Adenosyl-L-homocysteine + Avermectin A2b aglycone + proton | cytosol | - | WP_000428861.1 or BF28_RS24775 | -
AAMT: S-Adenosyl-L-methionine: Avermectin B1a aglycone methyltransferase | Avermectin B1a aglycone + S-Adenosyl-L-methionine <=> S-Adenosyl-L-homocysteine + Avermectin A1a aglycone + proton | cytosol | - | WP_000428861.1 or BF28_RS24775 | -
AAMTHT: S-Adenosyl-L-methionine:  Avermectin B1b aglycone methyltransferase | Avermectin B1b aglycone + S-Adenosyl-L-methionine <=> S-Adenosyl-L-homocysteine + Avermectin A1b aglycone + proton | cytosol | - | BF28_RS24775 or WP_000428861.1 | -